One subsystem of SRR9205720.asm1 (Gibbons-Lab/2021_microbiome_course_data), a genome-scale metabolic model of an organism or community that the file does not name: 226 reactions and 84 genes (part 2 of 2).
The model file names no subsystems; reactions are grouped by the subsystem or pathway that their identifiers have in BiGG, VMH, KEGG or MetaCyc, so a group may be only a fragment of its pathway.

120. Nitrogen exchange, diffusion (periplasm)
   Nitrogen [periplasm] <-> Nitrogen [cytosol]
   MetaNetX MNXR101799

121. Ammonia transport out via proton antiport
   H+ [periplasm] + Ammonium [cytosol] -> H+ [cytosol] + Ammonium [periplasm]
   Genes: k141_69_284

122. Nitrate transport via ABC system (periplasm), EC 3.6.3.26
   ATP [cytosol] + H2O [cytosol] + Nitrate [periplasm] -> ADP [cytosol] + H+ [cytosol] + Nitrate [cytosol] + Phosphate [cytosol]
   Genes: k141_106_20 or k141_44_19 or k141_92_1
   Rhea 13181, 13182; MetaNetX MNXR101991

123. Nitrate transport in via proton symport (periplasm)
   H+ [periplasm] + Nitrate [periplasm] -> H+ [cytosol] + Nitrate [cytosol]
   Genes: k141_28_51
   MetaNetX MNXR101993

124. Phosphatidate transport via ABC system (n-C12:0, periplasm)
   ATP [cytosol] + H2O [cytosol] + 1,2-didodecanoyl-sn-glycerol 3-phosphate [cytosol] -> ADP [cytosol] + H+ [cytosol] + 1,2-didodecanoyl-sn-glycerol 3-phosphate [periplasm] + Phosphate [cytosol]
   Genes: k141_62_45
   MetaNetX MNXR102304

125. Phosphatidate transport via ABC system (n-C14:0, periplasm)
   ATP [cytosol] + H2O [cytosol] + 1,2-ditetradecanoyl-sn-glycerol 3-phosphate [cytosol] -> ADP [cytosol] + H+ [cytosol] + 1,2-ditetradecanoyl-sn-glycerol 3-phosphate [periplasm] + Phosphate [cytosol]
   Genes: k141_62_45
   MetaNetX MNXR102305

126. Phosphatidate transport via ABC system (n-C14:1, periplasm)
   ATP [cytosol] + H2O [cytosol] + 1,2-ditetradec-7-enoyl-sn-glycerol 3-phosphate [cytosol] -> ADP [cytosol] + H+ [cytosol] + 1,2-ditetradec-7-enoyl-sn-glycerol 3-phosphate [periplasm] + Phosphate [cytosol]
   Genes: k141_62_45
   MetaNetX MNXR102306

127. Phosphatidate transport via ABC system (n-C16:0, periplasm)
   ATP [cytosol] + H2O [cytosol] + 1,2-dihexadecanoyl-sn-glycerol 3-phosphate [cytosol] -> ADP [cytosol] + H+ [cytosol] + 1,2-dihexadecanoyl-sn-glycerol 3-phosphate [periplasm] + Phosphate [cytosol]
   Genes: k141_62_45
   MetaNetX MNXR102307

128. Phosphatidate transport via ABC system (n-C16:1, periplasm)
   ATP [cytosol] + H2O [cytosol] + 1,2-dihexadec-9-enoyl-sn-glycerol 3-phosphate [cytosol] -> ADP [cytosol] + H+ [cytosol] + 1,2-dihexadec-9-enoyl-sn-glycerol 3-phosphate [periplasm] + Phosphate [cytosol]
   Genes: k141_62_45
   MetaNetX MNXR102308

129. Phosphatidate transport via ABC system (n-C18:0, periplasm)
   ATP [cytosol] + H2O [cytosol] + 1,2-dioctadecanoyl-sn-glycerol 3-phosphate [cytosol] -> ADP [cytosol] + H+ [cytosol] + 1,2-dioctadecanoyl-sn-glycerol 3-phosphate [periplasm] + Phosphate [cytosol]
   Genes: k141_62_45
   MetaNetX MNXR102309

130. Phosphatidate transport via ABC system (n-C18:1, periplasm)
   ATP [cytosol] + H2O [cytosol] + 1,2-dioctadec-11-enoyl-sn-glycerol 3-phosphate [cytosol] -> ADP [cytosol] + H+ [cytosol] + 1,2-dioctadec-11-enoyl-sn-glycerol 3-phosphate [periplasm] + Phosphate [cytosol]
   Genes: k141_62_45
   MetaNetX MNXR102310

131. Phosphatidylethanolamine transport via ABC system (n-C12:0, periplasm)
   ATP [cytosol] + H2O [cytosol] + Phosphatidylethanolamine (didodecanoyl, n-C12:0) [cytosol] -> ADP [cytosol] + H+ [cytosol] + Phosphatidylethanolamine (didodecanoyl, n-C12:0) [periplasm] + Phosphate [cytosol]
   Genes: k141_62_45
   MetaNetX MNXR102441

132. Phosphatidylethanolamine transport via ABC system (n-C14:0, periplasm)
   ATP [cytosol] + H2O [cytosol] + Phosphatidylethanolamine (ditetradecanoyl, n-C14:0) [cytosol] -> ADP [cytosol] + H+ [cytosol] + Phosphatidylethanolamine (ditetradecanoyl, n-C14:0) [periplasm] + Phosphate [cytosol]
   Genes: k141_62_45
   MetaNetX MNXR102442

133. Phosphatidylethanolamine transport via ABC system (n-C14:1, periplasm)
   ATP [cytosol] + H2O [cytosol] + Phosphatidylethanolamine (ditetradec-7-enoyl, n-C14:1) [cytosol] -> ADP [cytosol] + H+ [cytosol] + Phosphatidylethanolamine (ditetradec-7-enoyl, n-C14:1) [periplasm] + Phosphate [cytosol]
   Genes: k141_62_45
   MetaNetX MNXR102443

134. Phosphatidylethanolamine transport via ABC system (n-C16:1, periplasm)
   ATP [cytosol] + H2O [cytosol] + Phosphatidylethanolamine (dihexadec-9enoyl, n-C16:1) [cytosol] -> ADP [cytosol] + H+ [cytosol] + Phosphatidylethanolamine (dihexadec-9enoyl, n-C16:1) [periplasm] + Phosphate [cytosol]
   Genes: k141_62_45
   MetaNetX MNXR102445

135. Phosphatidylethanolamine transport via ABC system (n-C18:0, periplasm)
   ATP [cytosol] + H2O [cytosol] + Phosphatidylethanolamine (dioctadecanoyl, n-C18:0) [cytosol] -> ADP [cytosol] + H+ [cytosol] + Phosphatidylethanolamine (dioctadecanoyl, n-C18:0) [periplasm] + Phosphate [cytosol]
   Genes: k141_62_45
   MetaNetX MNXR102450

136. Phosphatidylethanolamine transport via ABC system (n-C18:1, periplasm)
   ATP [cytosol] + H2O [cytosol] + Phosphatidylethanolamine (dioctadec-11-enoyl, n-C18:1) [cytosol] -> ADP [cytosol] + H+ [cytosol] + Phosphatidylethanolamine (dioctadec-11-enoyl, n-C18:1) [periplasm] + Phosphate [cytosol]
   Genes: k141_62_45
   MetaNetX MNXR102459

137. Phosphatidylglycerol transport via ABC system (n-C12:0, periplasm)
   ATP [cytosol] + H2O [cytosol] + Phosphatidylglycerol (didodecanoyl, n-C12:0) [cytosol] -> ADP [cytosol] + H+ [cytosol] + Phosphatidylglycerol (didodecanoyl, n-C12:0) [periplasm] + Phosphate [cytosol]
   Genes: k141_62_45
   MetaNetX MNXR102516

138. Phosphatidylglycerol transport via ABC system (n-C14:0, periplasm)
   ATP [cytosol] + H2O [cytosol] + Phosphatidylglycerol (ditetradecanoyl, n-C14:0) [cytosol] -> ADP [cytosol] + H+ [cytosol] + Phosphatidylglycerol (ditetradecanoyl, n-C14:0) [periplasm] + Phosphate [cytosol]
   Genes: k141_62_45
   MetaNetX MNXR102517

139. Phosphatidylglycerol transport via ABC system (n-C14:1, periplasm)
   ATP [cytosol] + H2O [cytosol] + Phosphatidylglycerol (ditetradec-7-enoyl, n-C14:1) [cytosol] -> ADP [cytosol] + H+ [cytosol] + Phosphatidylglycerol (ditetradec-7-enoyl, n-C14:1) [periplasm] + Phosphate [cytosol]
   Genes: k141_62_45
   MetaNetX MNXR102518

140. Phosphatidylglycerol transport via ABC system (n-C16:0, periplasm)
   ATP [cytosol] + H2O [cytosol] + Phosphatidylglycerol (dihexadecanoyl, n-C16:0) [cytosol] -> ADP [cytosol] + H+ [cytosol] + Phosphatidylglycerol (dihexadecanoyl, n-C16:0) [periplasm] + Phosphate [cytosol]
   Genes: k141_62_45
   MetaNetX MNXR102519

141. Phosphatidylglycerol transport via ABC system (n-C16:1, periplasm)
   ATP [cytosol] + H2O [cytosol] + Phosphatidylglycerol (dihexadec-9-enoyl, n-C16:1) [cytosol] -> ADP [cytosol] + H+ [cytosol] + Phosphatidylglycerol (dihexadec-9-enoyl, n-C16:1) [periplasm] + Phosphate [cytosol]
   Genes: k141_62_45
   MetaNetX MNXR102520

142. Phosphatidylglycerol transport via ABC system (n-C18:0, periplasm)
   ATP [cytosol] + H2O [cytosol] + Phosphatidylglycerol (dioctadecanoyl, n-C18:0) [cytosol] -> ADP [cytosol] + H+ [cytosol] + Phosphatidylglycerol (dioctadecanoyl, n-C18:0) [periplasm] + Phosphate [cytosol]
   Genes: k141_62_45
   MetaNetX MNXR102521

143. Phosphatidylglycerol transport via ABC system (n-C18:1, periplasm)
   ATP [cytosol] + H2O [cytosol] + Phosphatidylglycerol (dioctadec-11-enoyl, n-C18:1) [cytosol] -> ADP [cytosol] + H+ [cytosol] + Phosphatidylglycerol (dioctadec-11-enoyl, n-C18:1) [periplasm] + Phosphate [cytosol]
   Genes: k141_62_45
   MetaNetX MNXR102524

144. Phosphatidylglycerophosphate transport via ABC system (n-C12:0, periplasm)
   ATP [cytosol] + H2O [cytosol] + Phosphatidylglycerophosphate (didodecanoyl, n-C12:0) [cytosol] -> ADP [cytosol] + H+ [cytosol] + Phosphatidylglycerophosphate (didodecanoyl, n-C12:0) [periplasm] + Phosphate [cytosol]
   Genes: k141_62_45
   MetaNetX MNXR102550

145. Phosphatidylglycerophosphate transport via ABC system (n-C14:0, periplasm)
   ATP [cytosol] + H2O [cytosol] + Phosphatidylglycerophosphate (ditetradecanoyl, n-C14:0) [cytosol] -> ADP [cytosol] + H+ [cytosol] + Phosphatidylglycerophosphate (ditetradecanoyl, n-C14:0) [periplasm] + Phosphate [cytosol]
   Genes: k141_62_45
   MetaNetX MNXR102551

146. Phosphatidylglycerophosphate transport via ABC system (n-C14:1, periplasm)
   ATP [cytosol] + H2O [cytosol] + Phosphatidylglycerophosphate (ditetradec-7-enoyl, n-C14:1) [cytosol] -> ADP [cytosol] + H+ [cytosol] + Phosphatidylglycerophosphate (ditetradec-7-enoyl, n-C14:1) [periplasm] + Phosphate [cytosol]
   Genes: k141_62_45
   MetaNetX MNXR102552

147. Phosphatidylglycerophosphate transport via ABC system (n-C16:0, periplasm)
   ATP [cytosol] + H2O [cytosol] + Phosphatidylglycerophosphate (dihexadecanoyl, n-C16:0) [cytosol] -> ADP [cytosol] + H+ [cytosol] + Phosphatidylglycerophosphate (dihexadecanoyl, n-C16:0) [periplasm] + Phosphate [cytosol]
   Genes: k141_62_45
   MetaNetX MNXR102553

148. Phosphatidylglycerophosphate transport via ABC system (n-C16:1, periplasm)
   ATP [cytosol] + H2O [cytosol] + Phosphatidylglycerophosphate (dihexadec-9-enoyl, n-C16:1) [cytosol] -> ADP [cytosol] + H+ [cytosol] + Phosphatidylglycerophosphate (dihexadec-9-enoyl, n-C16:1) [periplasm] + Phosphate [cytosol]
   Genes: k141_62_45
   MetaNetX MNXR102554

149. Phosphatidylglycerophosphate transport via ABC system (n-C18:0, periplasm)
   ATP [cytosol] + H2O [cytosol] + Phosphatidylglycerophosphate (dioctadecanoyl, n-C18:0) [cytosol] -> ADP [cytosol] + H+ [cytosol] + Phosphatidylglycerophosphate (dioctadecanoyl, n-C18:0) [periplasm] + Phosphate [cytosol]
   Genes: k141_62_45
   MetaNetX MNXR102555

150. Phosphatidylglycerophosphate transport via ABC system (n-C18:1, periplasm)
   ATP [cytosol] + H2O [cytosol] + Phosphatidylglycerophosphate (dioctadec-11-enoyl, n-C18:1) [cytosol] -> ADP [cytosol] + H+ [cytosol] + Phosphatidylglycerophosphate (dioctadec-11-enoyl, n-C18:1) [periplasm] + Phosphate [cytosol]
   Genes: k141_62_45
   MetaNetX MNXR102558

151. Phosphate transport in via three Na+ symporter (periplasm)
   3 Sodium [periplasm] + Phosphate [periplasm] -> 3 Sodium [cytosol] + Phosphate [cytosol]
   Genes: k141_107_87
   MetaNetX MNXR102874

152. Inorganic diphosphatase (one proton translocation) (periplasm), EC 3.6.1.1
   H2O [cytosol] + Diphosphate [cytosol] -> H+ [periplasm] + 2 Phosphate [cytosol]
   Genes: k141_62_75
   Rhea 24576, 24577; KEGG R00004; MetaNetX MNXR100808

153. L-Prolinylglycine (Pro-Gly) transport via ABC system (periplasm)
   ATP [cytosol] + H2O [cytosol] + L-Prolinylglycine [periplasm] -> ADP [cytosol] + H+ [cytosol] + Phosphate [cytosol] + L-Prolinylglycine [cytosol]
   Genes: k141_106_20
   MetaNetX MNXR103190

154. L-proline transport via ABC system (periplasm)
   ATP [cytosol] + H2O [cytosol] + L-Proline [periplasm] -> ADP [cytosol] + H+ [cytosol] + Phosphate [cytosol] + L-Proline [cytosol]
   Genes: k141_107_61 or k141_24_136 or k141_42_7 or (k141_42_6 and k141_42_7)
   Rhea 29815, 29816; MetaNetX MNXR103210

155. Putrescine transport via ABC system (periplasm), EC 3.6.3.31
   ATP [cytosol] + H2O [cytosol] + Putrescine [periplasm] -> ADP [cytosol] + H+ [cytosol] + Phosphate [cytosol] + Putrescine [cytosol]
   Genes: k141_69_11 or k141_69_13 or (k141_69_11 and k141_69_12) or (k141_69_11 and k141_69_13) or (k141_69_13 and k141_92_1) or (k141_62_69 and k141_69_12 and k141_69_13) or (k141_69_11 and k141_69_12 and k141_69_13) or (k141_69_12 and k141_69_13 and k141_92_1)
   Rhea 29995, 29996; MetaNetX MNXR103338

156. P methyltoluene passive diffusion
   P-methyltoluene [periplasm] -> P-methyltoluene [cytosol]
   MetaNetX MNXR103388

157. R 3 Hydroxy acid transport diffusion C50   periplasm
   3 Hydroxypentanoic acid [periplasm] <-> 3 Hydroxypentanoic acid [cytosol]

158. R 3 Hydroxy acid transport diffusion C70   periplasm
   3 hydroxyheptanoic acid [periplasm] <-> 3 hydroxyheptanoic acid [cytosol]

159. R 3 Hydroxyphenyl acid transport diffusion C100   periplasm
   3 Hydroxy 10 phenyldecanoic acid [periplasm] <-> 3 Hydroxy 10 phenyldecanoic acid [cytosol]

160. R 3 Hydroxyphenyl acid transport diffusion C50   periplasm
   3 Hydroxy 5 phenylpentanoic acic [periplasm] <-> 3 Hydroxy 5 phenylpentanoic acic [cytosol]

161. R 3 Hydroxyphenyl acid transport diffusion C60   periplasm
   3 Hydroxy 6 phenylhexanoic acid [periplasm] <-> 3 Hydroxy 6 phenylhexanoic acid [cytosol]

162. R 3 Hydroxyphenyl acid transport diffusion C70   periplasm
   3 Hydroxy 7 phenylheptanoic acid [periplasm] <-> 3 Hydroxy 7 phenylheptanoic acid [cytosol]

163. R 3 Hydroxyphenyl acid transport diffusion C80   periplasm
   3 Hydroxy 8 phenyloctanoic acid [periplasm] <-> 3 Hydroxy 8 phenyloctanoic acid [cytosol]

164. R 3 Hydroxyphenyl acid transport diffusion C90   periplasm
   3 Hydroxy 9 phenylnonanoic acid [periplasm] <-> 3 Hydroxy 9 phenylnonanoic acid [cytosol]

165. D-ribose transport via ABC system (periplasm), EC 3.6.3.17
   ATP [cytosol] + H2O [cytosol] + D-Ribose [periplasm] -> ADP [cytosol] + H+ [cytosol] + Phosphate [cytosol] + D-Ribose [cytosol]
   Genes: k141_34_93 or k141_69_158
   Rhea 29903, 29904; MetaNetX MNXR104034

166. L-rhamnose transport via proton symport (periplasm)
   H+ [periplasm] + L-Rhamnose [periplasm] -> H+ [cytosol] + L-Rhamnose [cytosol]
   Genes: k141_62_418
   Rhea 29947, 29948; MetaNetX MNXR104041

167. Salmochelin S4 transport via ABC system periplasm
   ATP [cytosol] + H2O [cytosol] + Salmochelin-S4 [cytosol] -> ADP [cytosol] + H+ [cytosol] + Phosphate [cytosol] + Salmochelin-S4 [periplasm]
   Genes: k141_62_45
   MetaNetX MNXR104260

168. Sulfite transport via ABC system (periplasm)
   ATP [cytosol] + H2O [cytosol] + Sulfite [periplasm] -> ADP [cytosol] + H+ [cytosol] + Phosphate [cytosol] + Sulfite [cytosol]
   Genes: k141_28_304 or k141_92_1
   MetaNetX MNXR104458

169. Sulfate transport via sodium symport
   Sodium [periplasm] + Sulfate [periplasm] -> Sodium [cytosol] + Sulfate [cytosol]
   Genes: k141_69_93

170. Sucrose transport via PEP:Pyr  (periplasm)
   Phosphoenolpyruvate [cytosol] + Sucrose [periplasm] -> Pyruvate [cytosol] + Sucrose 6-phosphate [cytosol]
   Genes: k141_69_255
   MetaNetX MNXR104643

171. D-tartrate transport via proton symport (3 H) (periplasm)
   3 H+ [periplasm] + D-tartrate [periplasm] -> 3 H+ [cytosol] + D-tartrate [cytosol]
   Genes: k141_4_411
   MetaNetX MNXR104725

172. Thymidine transport in via proton symport (periplasm)
   H+ [periplasm] + Thymidine [periplasm] -> H+ [cytosol] + Thymidine [cytosol]
   Genes: k141_60_132
   Rhea 29955, 29956; MetaNetX MNXR104818

173. L-threonine transport via ABC system (periplasm)
   ATP [cytosol] + H2O [cytosol] + L-Threonine [periplasm] -> ADP [cytosol] + H+ [cytosol] + Phosphate [cytosol] + L-Threonine [cytosol]
   Genes: k141_28_306 or (k141_28_306 and k141_69_158)
   MetaNetX MNXR104849

174. Trinitrotoluene transport via diffusion  periplasm to cytosol  irreversible
   2 4 6 Trinitrotoluene [periplasm] -> 2 4 6 Trinitrotoluene [cytosol]

175. Toluene transport via diffusion
   Toluene [periplasm] -> Toluene [cytosol]
   MetaNetX MNXR104917

176. Trehalose transport via PEP:Pyr PTS (periplasm), EC 2.7.1.69
   Phosphoenolpyruvate [cytosol] + Trehalose [periplasm] -> Pyruvate [cytosol] + Alpha,alpha'-Trehalose 6-phosphate [cytosol]
   Genes: k141_69_255
   MetaNetX MNXR104931

177. Tetracycline transport
   H+ [periplasm] + Tetracycline [periplasm] -> H+ [cytosol] + Tetracycline [cytosol]

178. Uracil transport in via proton symport (periplasm)
   H+ [periplasm] + Uracil [periplasm] -> H+ [cytosol] + Uracil [cytosol]
   Genes: k141_31_70 or k141_69_285
   Rhea 29239, 29240; MetaNetX MNXR105148

179. Urea transport via facilitate diffusion (periplasm)
   Urea [periplasm] <-> Urea [cytosol]
   Genes: k141_13_58
   Rhea 32799, 32800; MetaNetX MNXR105156

180. Uridine transport in via proton symport (periplasm)
   H+ [periplasm] + Uridine [periplasm] -> H+ [cytosol] + Uridine [cytosol]
   Genes: k141_60_132
   Rhea 29951, 29952; MetaNetX MNXR105166

181. L-valine transport via ABC system (periplasm)
   ATP [cytosol] + H2O [cytosol] + L-Valine [periplasm] -> ADP [cytosol] + H+ [cytosol] + Phosphate [cytosol] + L-Valine [cytosol]
   Genes: k141_107_61 or k141_113_83 or k141_28_306 or (k141_24_136 and k141_28_306) or (k141_28_306 and k141_69_158)
   Rhea 29803, 29804; MetaNetX MNXR105187

182. Xanthine transport in via proton symport (periplasm)
   H+ [periplasm] + Xanthine [periplasm] -> H+ [cytosol] + Xanthine [cytosol]
   Genes: k141_31_70 or k141_69_285
   Rhea 29663, 29664; MetaNetX MNXR105227

183. Xanthosine transport via proton symport (periplasm)
   H+ [periplasm] + Xanthosine [periplasm] -> H+ [cytosol] + Xanthosine [cytosol]
   Genes: k141_60_132
   Rhea 28939, 28940; MetaNetX MNXR105246

184. D-xylose transport in via proton symport (periplasm)
   H+ [periplasm] + D-Xylose [periplasm] -> H+ [cytosol] + D-Xylose [cytosol]
   Genes: k141_106_143 or k141_4_165 or k141_93_111
   Rhea 28959, 28960; MetaNetX MNXR105271

185. 4-hydroxybenzoate transport out via antiporter
   4-Hydroxybenzoate [cytosol] + H+ [periplasm] -> 4-Hydroxybenzoate [periplasm] + H+ [cytosol]
   Genes: k141_4_371

186. UHBZ1t LPAREN pp RPAREN
   4-Hydroxybenzoate [periplasm] + H+ [periplasm] -> 4-Hydroxybenzoate [cytosol] + H+ [cytosol]
   MetaNetX MNXR105109

187. Autoinducer-2 ABC transporter
   ATP [cytosol] + H2O [cytosol] + (2R,4S)-2-methyl-2,3,3,4-tetrahydroxytetrahydrofuran [periplasm] -> ADP [cytosol] + H+ [cytosol] + (2R,4S)-2-methyl-2,3,3,4-tetrahydroxytetrahydrofuran [cytosol] + Phosphate [cytosol]
   Genes: k141_69_158

188. Quorum signal AI-2 exporter
   (2R,4S)-2-methyl-2,3,3,4-tetrahydroxytetrahydrofuran [cytosol] -> (2R,4S)-2-methyl-2,3,3,4-tetrahydroxytetrahydrofuran [periplasm]

189. L-arabinose transport via proton symport (periplasm)
   L-Arabinose [periplasm] + H+ [periplasm] -> L-Arabinose [cytosol] + H+ [cytosol]
   Genes: k141_24_99 or k141_93_111
   MetaNetX MNXR95936

190. L-arabinose transport via proton antiport (periplasm)
   L-Arabinose [cytosol] + H+ [periplasm] -> L-Arabinose [periplasm] + H+ [cytosol]
   Genes: k141_78_168
   MetaNetX MNXR95937

191. Arsenate reversible transport via symport (periplasm)
   Arsenate [periplasm] + H+ [periplasm] -> Arsenate [cytosol] + H+ [cytosol]
   Genes: k141_53_46
   MetaNetX MNXR96074

192. Arsenate transporter via sodium antiport (periplasm)
   Arsenate [cytosol] + Sodium [periplasm] -> Arsenate [periplasm] + Sodium [cytosol]
   MetaNetX MNXR96075

193. Lysine/Cadaverine antiporter (periplasm)
   1,5-Diaminopentane [cytosol] + H+ [periplasm] + L-Lysine [periplasm] -> 1,5-Diaminopentane [periplasm] + H+ [cytosol] + L-Lysine [cytosol]
   MetaNetX MNXR96445

194. L-lysine transport out via proton antiport (cytoplasm to periplasm)
   H+ [periplasm] + L-Lysine [cytosol] -> H+ [cytosol] + L-Lysine [periplasm]
   Genes: k141_69_330
   MetaNetX MNXR101267

195. Cadmium (Cd+2) transport out via proton antiport (periplasm)
   Cadmium [cytosol] + H+ [periplasm] + Potassium [periplasm] -> Cadmium [periplasm] + H+ [cytosol] + Potassium [cytosol]
   Genes: k141_28_156 or (k141_34_95 and k141_69_279)
   MetaNetX MNXR96498

196. Ammonium transport out via K+ antiport (periplasm)
   Potassium [cytosol] + Ammonium [periplasm] -> Potassium [periplasm] + Ammonium [cytosol]
   Genes: k141_69_100
   MetaNetX MNXR101952

197. Cobalt transport out via proton antiporter (periplasm)
   Co2+ [cytosol] + H+ [periplasm] + Potassium [periplasm] -> Co2+ [periplasm] + H+ [cytosol] + Potassium [cytosol]
   Genes: k141_28_156 or (k141_34_95 and k141_69_279)
   MetaNetX MNXR96822

198. Iron(II) transport out via antiport (periplasm)
   Fe2+ [cytosol] + H+ [periplasm] + Potassium [periplasm] -> Fe2+ [periplasm] + H+ [cytosol] + Potassium [cytosol]
   Genes: k141_28_156 or (k141_34_95 and k141_69_279)
   MetaNetX MNXR99507

199. Iron (II) transport via ABC system (GTP) (periplasm)
   Fe2+ [periplasm] + GTP [cytosol] + H2O [cytosol] -> Fe2+ [cytosol] + GDP [cytosol] + H+ [cytosol] + Phosphate [cytosol]
   Genes: k141_113_149
   MetaNetX MNXR99502

200. H+/K+ gastric/non-gastric P-ATPase and ABC ATPase (periplasm), EC 3.6.3.10, 3.6.3.12
   ATP [cytosol] + H2O [cytosol] + Potassium [periplasm] -> ADP [cytosol] + H+ [periplasm] + Potassium [cytosol] + Phosphate [cytosol]
   Genes: k141_59_15 and k141_59_16 and k141_59_17
   Rhea 16777, 16778; MetaNetX MNXR100657

201. Nickel transport out via antiport (periplasm)
   H+ [periplasm] + Potassium [periplasm] + Nickel [cytosol] -> H+ [cytosol] + Potassium [cytosol] + Nickel [periplasm]
   Genes: k141_28_156 or (k141_34_95 and k141_69_279)
   MetaNetX MNXR101957

202. Zinc transport out via antiport (periplasm)
   H+ [periplasm] + Potassium [periplasm] + Zinc [cytosol] -> H+ [cytosol] + Potassium [cytosol] + Zinc [periplasm]
   Genes: k141_28_156 or (k141_34_95 and k141_69_279)
   MetaNetX MNXR105279

203. D-carnitine transport via ABC system (periplasm)
   ATP [cytosol] + D-Carnitine [periplasm] + H2O [cytosol] -> ADP [cytosol] + D-Carnitine [cytosol] + H+ [cytosol] + Phosphate [cytosol]
   Genes: k141_42_6 and k141_42_7
   MetaNetX MNXR96902

204. L-carnitine/D-carnitine antiporter (periplasm)
   D-Carnitine [cytosol] + L-Carnitine [periplasm] -> D-Carnitine [periplasm] + L-Carnitine [cytosol]
   MetaNetX MNXR96909

205. Chromate transport via ABC system (periplasm)
   ATP [cytosol] + Chromate [periplasm] + H2O [cytosol] -> ADP [cytosol] + Chromate [cytosol] + H+ [cytosol] + Phosphate [cytosol]
   Genes: k141_28_304 or k141_92_1
   MetaNetX MNXR96912

206. Chromate transport out via proton antiport (cytoplasm to periplasm)
   Chromate [cytosol] + H+ [periplasm] -> Chromate [periplasm] + H+ [cytosol]
   Genes: k141_113_10 and k141_4_361
   MetaNetX MNXR96913

207. L-cysteine export via ABC system (cytoplasm to periplasm), EC 3.6.3.21
   ATP [cytosol] + L-Cysteine [cytosol] + H2O [cytosol] -> ADP [cytosol] + L-Cysteine [periplasm] + H+ [cytosol] + Phosphate [cytosol]
   Genes: k141_67_19 or k141_69_61
   Rhea 29783, 29784; MetaNetX MNXR97026

208. L-cysteine uptake via ABC system (periplasm), EC 3.6.3.21
   ATP [cytosol] + L-Cysteine [periplasm] + H2O [cytosol] -> ADP [cytosol] + L-Cysteine [cytosol] + H+ [cytosol] + Phosphate [cytosol]
   Genes: k141_62_69
   Rhea 29783, 29784; MetaNetX MNXR97025

209. D-arabinose transport via proton symport (periplasm)
   D Arabinose [periplasm] + H+ [periplasm] -> D Arabinose [cytosol] + H+ [cytosol]
   Genes: k141_24_99 or k141_93_111
   MetaNetX MNXR97148

210. D-arabinose transport via proton antiport (periplasm)
   D Arabinose [cytosol] + H+ [periplasm] -> D Arabinose [periplasm] + H+ [cytosol]
   Genes: k141_78_168
   MetaNetX MNXR97149

211. Glycine betaine transport via ABC system (periplasm)
   ATP [cytosol] + Glycine betaine [periplasm] + H2O [cytosol] -> ADP [cytosol] + Glycine betaine [cytosol] + H+ [cytosol] + Phosphate [cytosol]
   Genes: k141_42_7 or (k141_42_6 and k141_42_7) or (k141_42_5 and k141_42_6 and k141_42_7)
   Rhea 32783, 32784; MetaNetX MNXR100314

212. Glycine betaine transport via proton antiport (periplasm)
   Glycine betaine [cytosol] + H+ [periplasm] -> Glycine betaine [periplasm] + H+ [cytosol]

213. Glycine transport in via sodium symport (periplasm)
   Glycine [periplasm] + Sodium [periplasm] -> Glycine [cytosol] + Sodium [cytosol]
   Genes: k141_31_67
   MetaNetX MNXR100351

214. Glycine transport via facillitated diffusion
   Glycine [cytosol] <-> Glycine [periplasm]
   Genes: k141_13_58

215. Guanosine transport in via proton symport (periplasm)
   Guanosine [periplasm] + H+ [periplasm] -> Guanosine [cytosol] + H+ [cytosol]
   Genes: k141_60_132
   MetaNetX MNXR100434

216. Guanosine transport out via proton antiport (periplasm)
   Guanosine [cytosol] + H+ [periplasm] -> Guanosine [periplasm] + H+ [cytosol]
   Genes: k141_88_89

217. Inosine transport in via proton symport (periplasm)
   H+ [periplasm] + Inosine [periplasm] -> H+ [cytosol] + Inosine [cytosol]
   Genes: k141_60_132
   Rhea 29963, 29964; MetaNetX MNXR100850

218. Inosine transport out via proton antiport (perisplasm)
   H+ [periplasm] + Inosine [cytosol] -> H+ [cytosol] + Inosine [periplasm]
   Genes: k141_88_89

219. Melibiose transport in via symport (periplasm)
   H+ [periplasm] + Melibiose [periplasm] -> H+ [cytosol] + Melibiose [cytosol]
   Genes: k141_4_165
   MetaNetX MNXR138587

220. Melibiose transport in via antiport (periplasm)
   H+ [periplasm] + Melibiose [cytosol] -> H+ [cytosol] + Melibiose [periplasm]
   Genes: k141_78_168
   MetaNetX MNXR138588

221. Manganese transport in via permease (no H+)
   Manganese [cytosol] -> Manganese [periplasm]
   Genes: k141_53_113

222. Manganese (Mn+2) transport in via proton symport (periplasm)
   H+ [periplasm] + Manganese [periplasm] -> H+ [cytosol] + Manganese [cytosol]
   Genes: k141_69_239 or k141_78_24
   Rhea 29007, 29008; MetaNetX MNXR101681

223. Protoheme transport via ABC system  periplasm to cytosol
   ATP [cytosol] + H2O [cytosol] + Protoheme [periplasm] -> ADP [cytosol] + H+ [cytosol] + Protoheme [cytosol] + Phosphate [cytosol]
   Genes: k141_103_319 and k141_93_311

224. Protoheme transport via ABC system (periplasm), EC 3.6.3.41
   ATP [cytosol] + H2O [cytosol] + Protoheme [cytosol] -> ADP [cytosol] + H+ [cytosol] + Protoheme [periplasm] + Phosphate [cytosol]
   Genes: k141_113_83
   Rhea 19261, 19262; MetaNetX MNXR102624

225. Spermidine transport via ABC system (periplasm), EC 3.6.3.31
   ATP [cytosol] + H2O [cytosol] + Spermidine [periplasm] -> ADP [cytosol] + H+ [cytosol] + Phosphate [cytosol] + Spermidine [cytosol]
   Genes: k141_69_11 or (k141_69_11 and k141_69_12) or (k141_69_11 and k141_69_12 and k141_69_13)
   Rhea 29999, 30000; MetaNetX MNXR104494

226. Spermidine transport out via proton antiport (periplasm)
   H+ [periplasm] + Spermidine [cytosol] -> H+ [cytosol] + Spermidine [periplasm]
   Rhea 28735, 28736; MetaNetX MNXR104497

Subsystem: Transport, Inner Membrane